Cardiolipin Biosynthesis CL(a-13:0/i-12:0/i-21:0/i-14:0) (SMP0045534, PW046440)

Organism: Homo sapiens
Category: Metabolite Pathway / Disease

Description
Cardiolipin (CL) is an important component of the inner mitochondrial membrane where it constitutes about 20% of the total lipid composition. It is essential for the optimal function of numerous enzymes that are involved in mitochondrial energy metabolism. (Wikipedia) Cardiolipin biosynthesis occurs mainly in the mitochondria, but there also exists an alternative synthesis route for CDP-diacylglycerol that takes place in the endoplasmic reticulum. This second route may supplement this pathway. All membrane-localized enzymes are coloured dark green in the image. First, dihydroxyacetone phosphate (or glycerone phosphate) from glycolysis is used by the cytosolic enzyme glycerol-3-phosphate dehydrogenase [NAD(+)] to synthesize sn-glycerol 3-phosphate. Second, the mitochondrial outer membrane enzyme glycerol-3-phosphate acyltransferase esterifies an acyl-group to the sn-1 position of sn-glycerol 3-phosphate to form 1-acyl-sn-glycerol 3-phosphate (lysophosphatidic acid or LPA). Third, the enzyme 1-acyl-sn-glycerol-3-phosphate acyltransferase converts LPA into phosphatidic acid (PA or 1,2-diacyl-sn-glycerol 3-phosphate) by esterifying an acyl-group to the sn-2 position of the glycerol backbone. PA is then transferred to the inner mitochondrial membrane to continue cardiolipin synthesis. Fourth, magnesium-dependent phosphatidate cytidylyltransferase catalyzes the conversion of PA into CDP-diacylglycerol. Fifth, CDP-diacylglycerol--glycerol-3-phosphate 3-phosphatidyltransferase synthesizes phosphatidylglycerophosphate (PGP). Sixth, phosphatidylglycerophosphatase and protein-tyrosine phosphatase dephosphorylates PGP to form phosphatidylglycerol (PG). Last, cardiolipin synthase catalyzes the synthesis of cardiolipin by transferring a phosphatidyl group from a second CDP-diacylglycerol to PG. It requires a divalent metal cation cofactor. Newly synthesized cardiolipins undergo remodeling, a process carried out by the enzyme tafazzin. A mutated tafazzin gene disrupts this post-synthetic remodeling and causes Barth syndrome (BTHS), an X-linked human disease (PMID: 16973164). BTHS patients seem to lack acyl specificity and consequently, many potential cardiolipin species can exist (PMID: 16226238).

Steps
1. NADH + Dihydroxyacetone phosphate + Hydrogen Ion => NAD + Glycerol 3-phosphate; enzyme: Glycerol-3-phosphate dehydrogenase [NAD(+)], cytoplasmic (GPD1)
2. Anteisotridecanoyl-CoA + Glycerol 3-phosphate => Coenzyme A + LPA(a-13:0/0:0); enzyme: Glycerol-3-phosphate acyltransferase 1, mitochondrial (GPAM)
3. Isododecanoyl-CoA + LPA(a-13:0/0:0) => Coenzyme A + PA(a-13:0/i-12:0); enzyme: 1-acyl-sn-glycerol-3-phosphate acyltransferase epsilon (AGPAT5)
4. PA(a-13:0/i-12:0) + Cytidine triphosphate => CDP-DG(a-13:0/i-12:0) + Pyrophosphate; enzyme: Phosphatidate cytidylyltransferase 2 (CDS2); EC 2.7.7.41
5. CDP-DG(a-13:0/i-12:0) + Glycerol 3-phosphate => Cytidine monophosphate + PGP(a-13:0/i-12:0); enzyme: CDP-diacylglycerol--glycerol-3-phosphate 3-phosphatidyltransferase, mitochondrial (PGS1); EC 2.7.8.5
6. Water + PGP(a-13:0/i-12:0) => PG(a-13:0/i-12:0) + Phosphate; enzyme: Phosphatidylglycerophosphatase and protein-tyrosine phosphatase 1 (PTPMT1)
7. CDP-DG(i-21:0/i-14:0) + PG(a-13:0/i-12:0) => Cytidine monophosphate + CL(a-13:0/i-12:0/i-21:0/i-14:0); enzyme: Cardiolipin synthase (CRLS1)

Linked pathways
Glycolysis via Dihydroxyacetone phosphate

Proteins
Phosphatidate cytidylyltransferase 2 (CDS2, O95674); Cardiolipin synthase (CRLS1, Q9UJA2); CDP-diacylglycerol--glycerol-3-phosphate 3-phosphatidyltransferase, mitochondrial (PGS1, Q32NB8); Glycerol-3-phosphate acyltransferase 1, mitochondrial (GPAM, Q9HCL2); Glycerol-3-phosphate dehydrogenase [NAD(+)], cytoplasmic (GPD1, P21695); Phosphatidylglycerophosphatase and protein-tyrosine phosphatase 1 (PTPMT1, Q8WUK0); 1-acyl-sn-glycerol-3-phosphate acyltransferase epsilon (AGPAT5, Q9NUQ2)

Metabolites
Anteisotridecanoyl-CoA; CDP-DG(a-13:0/i-12:0); CDP-DG(i-21:0/i-14:0); CL(a-13:0/i-12:0/i-21:0/i-14:0); Coenzyme A; Cytidine monophosphate; Cytidine triphosphate; Dihydroxyacetone phosphate; Glycerol 3-phosphate; Hydrogen Ion; Isododecanoyl-CoA; LPA(a-13:0/0:0); NAD; NADH; PA(a-13:0/i-12:0); PG(a-13:0/i-12:0); PGP(a-13:0/i-12:0); Phosphate; Pyrophosphate; Water

References
PMID 16678169, PMID 21173190, PMID 22409430, PMID 18238778, PMID 16460752, PMID 24549054, PMID 7772607, PMID 14702039, PMID 17974005